AGORA2 Staphylococcus aureus subsp aureus 21178, a genome-scale metabolic model of Staphylococcus aureus subsp aureus 21178: subsystems with one or two reactions

Polycyclic aromatic hydrocarbon degradation
- 1-Hydroxy-2-naphthoate + 2 proton + Nicotinamide adenine dinucleotide - reduced + O2 => 1,2-Naphthalenediol + Carbon dioxide + Water + Nicotinamide adenine dinucleotide in the cytosol. Salicylate hydroxylase (EC 1.14.13.1), encoded by SA21178_RS10635.
- proton + Nicotinamide adenine dinucleotide - reduced + O2 + Salicylic acid, o-Hydroxybenzoic acid => Catechol + Carbon dioxide + Water + Nicotinamide adenine dinucleotide in the cytosol. salicylate,NADH:oxygen oxidoreductase (1-hydroxylating, decarboxylating) (EC 1.14.13.1), encoded by SA21178_RS10635.

Benzoate degradation
- 2-Hydroxymuconate <=> 4-Oxalocrotonate in the cytosol. 4-oxalocrotonate tautomerase (EC 5.3.2.6), encoded by SA21178_RS13435.

Aminobenzoate degradation
- 4-nitrophenyl phosphate(2-) + Water => proton + hydrogenphosphate + 4-Hydroxynitrobenzene, p-Nitrophenol in the cytosol. 4-Nitrophenyl phosphate phosphohydrolase (EC 3.1.3.1, 3.1.3.2, 3.1.3.41), encoded by SA21178_RS11715.
- Benzamide + Water => benzoate + Ammonium in the cytosol. Acylamide aminohydrolase (EC 3.5.1.4), encoded by SA21178_RS12940.

Methane metabolism
- formaldehyde + D-ribulose 5-phosphate(2-) <=> D-arabino-6-Phospho-hex-3-ulose in the cytosol. D-arabino-3-Hexulose 6-phosphate formaldehyde-lyase (EC 4.1.2.43), encoded by SA21178_RS13875.
- D-arabino-6-Phospho-hex-3-ulose <=> D-Fructose 6-phosphate in the cytosol. 6-phospho-3-hexuloisomerase (EC 5.3.1.27), encoded by SA21178_RS13870.

Oxidative phosphorylation
- 4 proton [cytosol] + 0.5 O2 [cytosol] + Ubiquinol-8 [cytosol] => Water [cytosol] + 4 proton [extracellular space] + Ubiquinone-8 [cytosol]. Cytochrome Cbb3 oxidase (Ubiquinol) (EC 1.10.3.10), encoded by 904724.3.2349_12.peg or 904724.3.2350_11.peg or 904724.3.2351_9.peg or 904724.3.2352_10.peg.
- Water + Diphosphate => proton + 2 hydrogenphosphate in the cytosol. Inorganic Diphosphatase (EC 3.6.1.1), encoded by SA21178_RS08050.

tRNA Charging
- L-Glutamyl-tRNA(Glu) + proton + Nicotinamide adenine dinucleotide phosphate - reduced => L-Glutamate 1-semialdehyde + Nicotinamide adenine dinucleotide phosphate + tRNA (Glu) in the cytosol. glutamyl-tRNA reductase (EC 1.2.1.70), encoded by SA21178_RS06625.
- ATP + L-glutamate + tRNA (Glu) => AMP + L-Glutamyl-tRNA(Glu) + Diphosphate in the cytosol. Glutamyl-tRNA synthetase (EC 6.1.1.17), encoded by SA21178_RS09710.

Miscellaneous
- Carbon dioxide + Water <=> proton + Bicarbonate in the cytosol. Carboxylic Acid Dissociation (EC 4.2.1.1), no gene assigned.

Selenoamino acid metabolism
- Water + selenomethionine <=> 2-Oxobutanoate + Methaneselenol + Ammonium in the cytosol. Cystathionine Gamma-Lyase (EC 4.4.1.1), encoded by 904724.3.1987.peg.

Nitrogen metabolism
- Nicotinamide adenine dinucleotide - reduced + 2 Nitric oxide + 2 O2 => proton + Nicotinamide adenine dinucleotide + 2 Nitrate in the cytosol. nitric oxide dioxygenase (EC 1.14.12.17), encoded by 904724.3.2199_88.peg.
- Nicotinamide adenine dinucleotide phosphate - reduced + 2 Nitric oxide + 2 O2 => proton + Nicotinamide adenine dinucleotide phosphate + 2 Nitrate in the cytosol. nitric oxide dioxygenase (EC 1.14.12.17), encoded by 904724.3.2199_88.peg.

Lipoate metabolism
- ATP + Lipoate <=> lipoyl-AMP(1-) + Diphosphate in the cytosol. RE1944 (EC 2.3.1.65), encoded by SA21178_RS12340 or SA21178_RS16405.

Sulfur metabolism
- 5 proton + 3 Nicotinamide adenine dinucleotide phosphate - reduced + Sulfite => 3 Water + Hydrogen sulfide + 3 Nicotinamide adenine dinucleotide phosphate in the cytosol. sulfite reductase (NADPH2) (EC 1.8.1.2), encoded by 904724.3.1484_15.peg.
- proton + Nicotinamide adenine dinucleotide phosphate - reduced + Oxidized thioredoxin <=> Nicotinamide adenine dinucleotide phosphate + Reduced thioredoxin in the cytosol. Thioredoxin reductase (EC 1.8.1.9), encoded by SA21178_RS14545 or SA21178_RS18795 or SA21178_RS04515.

Others
- Water + Peptide-L-methionine + Oxidized thioredoxin <=> Peptide-L-methionine (R)-S-oxide + Reduced thioredoxin in the cytosol. Peptide-methionine thioredoxin-disulfide S-oxidoreductase, encoded by SA21178_RS09410.